# Cardiolipin Biosynthesis CL(a-13:0/a-17:0/i-22:0/i-16:0)[rac] (SMP0419112)

Organism: Mus musculus
Category: Metabolite Pathway / Metabolic

## Summary
Cardiolipin (CL) is an important component of the inner mitochondrial membrane where it constitutes about 20% of the total lipid composition. It is essential for the optimal function of numerous enzymes that are involved in mitochondrial energy metabolism (Wikipedia). Cardiolipin biosynthesis occurs mainly in the mitochondria, but there also exists an alternative synthesis route for CDP-diacylglycerol that takes place in the endoplasmic reticulum. This second route may supplement this pathway. All membrane-localized enzymes are coloured dark green in the image. First, dihydroxyacetone phosphate (or glycerone phosphate) from glycolysis is used by the cytosolic enzyme glycerol-3-phosphate dehydrogenase [NAD(+)] to synthesize sn-glycerol 3-phosphate. Second, the mitochondrial outer membrane enzyme glycerol-3-phosphate acyltransferase esterifies an acyl-group to the sn-1 position of sn-glycerol 3-phosphate to form 1-acyl-sn-glycerol 3-phosphate (lysophosphatidic acid or LPA). Third, the enzyme 1-acyl-sn-glycerol-3-phosphate acyltransferase converts LPA into phosphatidic acid (PA or 1,2-diacyl-sn-glycerol 3-phosphate) by esterifying an acyl-group to the sn-2 position of the glycerol backbone. PA is then transferred to the inner mitochondrial membrane to continue cardiolipin synthesis. Fourth, magnesium-dependent phosphatidate cytidylyltransferase catalyzes the conversion of PA into CDP-diacylglycerol. Fifth, CDP-diacylglycerol--glycerol-3-phosphate 3-phosphatidyltransferase synthesizes phosphatidylglycerophosphate (PGP). Sixth, phosphatidylglycerophosphatase and protein-tyrosine phosphatase dephosphorylates PGP to form phosphatidylglycerol (PG). Last, cardiolipin synthase catalyzes the synthesis of cardiolipin by transferring a phosphatidyl group from a second CDP-diacylglycerol to PG. It requires a divalent metal cation cofactor.

## Reactions among these elements
1. Dihydroxyacetone phosphate + NADH => Glycerol 3-phosphate + NAD; catalyst: Glycerol-3-phosphate dehydrogenase [NAD(+)], cytoplasmic (Gpd1)
2. Anteisotridecanoyl-CoA + Glycerol 3-phosphate => Coenzyme A + LysoPA(a-13:0/0:0); catalyst: Glycerol-3-phosphate acyltransferase
3. LysoPA(a-13:0/0:0) + Anteisoheptadecanoyl-CoA => PA(a-13:0/a-17:0) + Coenzyme A; catalyst: 1-Acyl-sn-glycerol-3-phosphate acyltransferase epsilon
4. Cytidine triphosphate + PA(a-13:0/a-17:0) => Pyrophosphate + CDP-DG(a-13:0/a-17:0); catalyst: Phosphatidate cytidylyltransferase 2
5. CDP-DG(a-13:0/a-17:0) + Glycerol 3-phosphate => PGP(a-13:0/a-17:0) + Cytidine monophosphate; catalyst: CDP-diacylglycerol--glycerol-3-phosphate 3-phosphatidyltransferase, mitochondrial

## Proteins
Glycerol-3-phosphate dehydrogenase [NAD(+)], cytoplasmic (Gpd1, P13707); Glycerol-3-phosphate dehydrogenase [NAD(+)], cytoplasmic (Gpd1, Q5DTS5); 1-Acyl-sn-glycerol-3-phosphate acyltransferase epsilon (Agpat5, Q9D1E8); 1-acyl-sn-glycerol-3-phosphate acyltransferase epsilon (Agpat5, Q8CGN6); Phosphatidate cytidylyltransferase 2 (Cds2, Q99L43); Phosphatidate cytidylyltransferase 2 (Cds2, Q6NSU1); CDP-diacylglycerol--glycerol-3-phosphate 3-phosphatidyltransferase, mitochondrial (Pgs1, Q8BHF7); CDP-diacylglycerol--glycerol-3-phosphate 3-phosphatidyltransferase, mitochondrial (Pgs1, Q8R4R7); Phosphatidylglycerophosphatase and protein-tyrosine phosphatase 1 (Ptpmt1, Q66GT5); Phosphatidylglycerophosphatase and protein-tyrosine phosphatase 1 (Ptpmt1, Q9D622); Glycerol-3-phosphate acyltransferase; Cardiolipin synthase

## Genes in the diagram
Gpam, Crls1

## Metabolites
Anteisoheptadecanoyl-CoA; Anteisotridecanoyl-CoA; CDP-DG(a-13:0/a-17:0); CDP-DG(i-22:0/i-16:0); Coenzyme A; Cytidine monophosphate; Cytidine triphosphate; Dihydroxyacetone phosphate; Glycerol 3-phosphate; Hydrogen Ion; LysoPA(a-13:0/0:0); NAD; NADH; PA(a-13:0/a-17:0); PG(16:0/16:0); PGP(a-13:0/a-17:0); Phosphate; Pyrophosphate; Water

## References
PMID 3027100, PMID 3755721, PMID 3015943, PMID 1721057, PMID 16682971, PMID 16141072